Phosphatidylethanolamine Biosynthesis PE(24:0/22:1(13Z)) (SMP0150907, PW152576)

Organism: Bos taurus
Category: Metabolite Pathway / Metabolic
Propagated by homology from SMP0015859

Description
Phosphatidylethanolamines (PE) are a class of phospholipids that incorporate a phosphoric acid headgroup into a diacylglycerol backbone. They are the second most abundant phospholipid in eukaryotic cell membranes, and contrary to phosphatidylcholine, it is concentrated with phosphatidylserine in the cell membrane's inner leaflet. In Homo sapiens, there exist two phosphatidylethanolamine biosynthesis pathways. In the visualization, all enzymes that are dark green in colour are membrane-localized. The first pathway synthesizes phosphatidylethanolamine from ethanolamine via the Kennedy pathway. First, the cytosol-localized enzyme choline/ethanolamine kinase catalyzes the conversion of choline into phosphocholine. Second, choline-phosphate cytidylyltransferase, localized to the endoplasmic reticulum membrane, catalyzes the conversion of phosphocholine to CDP-choline. Last, choline/ethanolaminephosphotransferase catalyzes phosphatidylcholine biosynthesis from CDP-choline. It requires either magnesium or manganese ions as cofactors. Phosphatidylethanolamine is also synthesized from phosphatidylserine at the mitochondrial inner membrane by phosphatidylserine decarboxylase. Phosphatidylserine, itself, is synthesized using a base-exchange reaction with phosphatidylcholine. This reaction is catalyzed by phosphatidylserine synthase which is located in the endoplasmic reticulum membrane.

Reactions among these elements
1. Ethanolamine + Adenosine triphosphate => O-Phosphoethanolamine + Adenosine diphosphate + Hydrogen Ion; enzyme: Choline/ethanolamine kinase
2. Cytidine triphosphate + O-Phosphoethanolamine => Pyrophosphate + CDP-ethanolamine; enzyme: Ethanolamine-phosphate cytidylyltransferase (PCYT2)
3. CDP-ethanolamine + DG(24:0/22:1(13Z)/0:0) => Cytidine monophosphate + PE(24:0/22:1(13Z)); enzyme: Choline/ethanolaminephosphotransferase
4. PC(24:0/22:1(13Z)) + L-Serine => Choline + PS(24:0/22:1(13Z)); enzyme: Phosphatidylserine synthase
5. PS(24:0/22:1(13Z)) => PE(24:0/22:1(13Z)) + Carbon dioxide; enzyme: Phosphatidylserine decarboxylase

Proteins
Ethanolamine-phosphate cytidylyltransferase (PCYT2, Q5EA75)

Metabolites
Adenosine diphosphate; Adenosine triphosphate; Carbon dioxide; CDP-ethanolamine; Choline; Cytidine monophosphate; Cytidine triphosphate; DG(24:0/22:1(13Z)/0:0); Ethanolamine; Hydrogen Ion; L-Serine; O-Phosphoethanolamine; PC(24:0/22:1(13Z)); PE(24:0/22:1(13Z)); Phosphatidylcholine; PS(24:0/22:1(13Z)); Pyrophosphate

References
PMID 19393038, PMID 16305752, PMID 6859873